# Biotin metabolism - Escherichia coli O7:K1 CE10
KEGG pathway eoc00780
Organism: Escherichia coli O7:K1 CE10 (Prokaryotes > Bacteria > Enterobacteria > Escherichia)
Projected from a reference pathway through KEGG orthologs, so not all of it need apply to this organism.
Class: Metabolism > Metabolism of cofactors and vitamins

[Pimeloyl-ACP biosynthesis, BioC-BioH pathway, malonyl-ACP => pimeloyl-ACP (module M00572, complete in this genome)]
Step 1: Malonyl-[acyl-carrier protein] => Malonyl-[acp] methyl ester. S-Adenosyl-L-methionine + Malonyl-[acyl-carrier protein] <=> S-Adenosyl-L-homocysteine + Malonyl-[acp] methyl ester (R09543, EC 2.1.1.197). Catalysed by malonyl-CoA O-methyltransferase: bioC (CE10_0797).
Step 2: Malonyl-[acp] methyl ester => 3-Ketoglutaryl-[acp] methyl ester. Malonyl-[acp] methyl ester + Malonyl-[acyl-carrier protein] <=> 3-Ketoglutaryl-[acp] methyl ester + CO2 + Acyl-carrier protein (R10115, EC 2.3.1.179, 2.3.1.41). Catalysed by 3-oxoacyl-[acyl-carrier-protein] synthase I: fabB (CE10_2708); 3-oxoacyl-[acyl-carrier-protein] synthase II: fabF (CE10_1175).
Step 3: 3-Ketoglutaryl-[acp] methyl ester => 3-Hydroxyglutaryl-[acp] methyl ester. 3-Ketoglutaryl-[acp] methyl ester + NADPH + H+ <=> 3-Hydroxyglutaryl-[acp] methyl ester + NADP+ (R10116, EC 1.1.1.100). Catalysed by 3-oxoacyl-[acyl-carrier protein] reductase: fabG (CE10_1173).
Step 4: 3-Hydroxyglutaryl-[acp] methyl ester => Enoylglutaryl-[acp] methyl ester. 3-Hydroxyglutaryl-[acp] methyl ester <=> Enoylglutaryl-[acp] methyl ester + H2O (R10117, EC 4.2.1.59). Catalysed by 3-hydroxyacyl-[acyl-carrier-protein] dehydratase: fabZ (CE10_0182).
Step 5: Enoylglutaryl-[acp] methyl ester => Glutaryl-[acp] methyl ester. Enoylglutaryl-[acp] methyl ester + NADPH + H+ <=> Glutaryl-[acp] methyl ester + NADP+ (R10118, EC 1.3.1.10). Catalysed by enoyl-[acyl-carrier protein] reductase I: fabI (CE10_1532).
Step 6: Glutaryl-[acp] methyl ester => 3-Ketopimeloyl-[acp] methyl ester. Glutaryl-[acp] methyl ester + Malonyl-[acyl-carrier protein] <=> 3-Ketopimeloyl-[acp] methyl ester + CO2 + Acyl-carrier protein (R10119, EC 2.3.1.179, 2.3.1.41). Catalysed by 3-oxoacyl-[acyl-carrier-protein] synthase I: fabB; 3-oxoacyl-[acyl-carrier-protein] synthase II: fabF.
Step 7: 3-Ketopimeloyl-[acp] methyl ester => 3-Hydroxypimeloyl-[acp] methyl ester. 3-Ketopimeloyl-[acp] methyl ester + NADPH + H+ <=> 3-Hydroxypimeloyl-[acp] methyl ester + NADP+ (R10120, EC 1.1.1.100). Catalysed by 3-oxoacyl-[acyl-carrier protein] reductase: fabG.
Step 8: 3-Hydroxypimeloyl-[acp] methyl ester => Enoylpimeloyl-[acp] methyl ester. 3-Hydroxypimeloyl-[acp] methyl ester <=> Enoylpimeloyl-[acp] methyl ester + H2O (R10121, EC 4.2.1.59). Catalysed by 3-hydroxyacyl-[acyl-carrier-protein] dehydratase: fabZ.
Step 9: Enoylpimeloyl-[acp] methyl ester => Pimeloyl-[acyl-carrier protein] methyl ester. Enoylpimeloyl-[acp] methyl ester + NADPH + H+ <=> Pimeloyl-[acyl-carrier protein] methyl ester + NADP+ (R10122, EC 1.3.1.10). Catalysed by enoyl-[acyl-carrier protein] reductase I: fabI.
Step 10: Pimeloyl-[acyl-carrier protein] methyl ester => Pimeloyl-[acyl-carrier protein]. Pimeloyl-[acyl-carrier protein] methyl ester + H2O <=> Pimeloyl-[acyl-carrier protein] + Methanol (R09725, EC 3.1.1.85). Catalysed by pimeloyl-[acyl-carrier protein] methyl ester esterase: bioH (CE10_3933).

[Biotin biosynthesis, pimeloyl-ACP/CoA => biotin (module M00123, complete in this genome)]
Step 1: Pimeloyl-[acyl-carrier protein] => 8-Amino-7-oxononanoate. Pimeloyl-[acyl-carrier protein] + L-Alanine <=> 8-Amino-7-oxononanoate + Acyl-carrier protein + CO2 (R10124, EC 2.3.1.47). Catalysed by 8-amino-7-oxononanoate synthase: bioF (CE10_0796), CE10_3511.
Step 2: New starting compound: Pimeloyl-CoA => 8-Amino-7-oxononanoate. Pimeloyl-CoA + L-Alanine <=> 8-Amino-7-oxononanoate + CoA + CO2 (R03210, EC 2.3.1.47). Catalysed by 8-amino-7-oxononanoate synthase: bioF, CE10_3511.
Step 3: 8-Amino-7-oxononanoate => 7,8-Diaminononanoate. S-Adenosyl-L-methionine + 8-Amino-7-oxononanoate <=> S-Adenosyl-4-methylthio-2-oxobutanoate + 7,8-Diaminononanoate (R03231, EC 2.6.1.62). Catalysed by adenosylmethionine---8-amino-7-oxononanoate aminotransferase: bioA (CE10_0794).
Step 4: 7,8-Diaminononanoate => Dethiobiotin. ATP + 7,8-Diaminononanoate + CO2 <=> ADP + Orthophosphate + Dethiobiotin (R03182, EC 6.3.3.3). Catalysed by dethiobiotin synthetase: bioD (CE10_0798), ynfK (CE10_1864).
Step 5: Dethiobiotin => Biotin. Dethiobiotin + Sulfur donor + 2 S-Adenosyl-L-methionine + 2 e- + 2 H+ <=> Biotin + 2 L-Methionine + 2 5'-Deoxyadenosine (R01078, EC 2.8.1.6). Catalysed by biotin synthase: bioB (CE10_0795).

[Further reactions]
  8-Amino-7-(carboxyamino)nonanoate => Dethiobiotin. 8-Amino-7-(carboxyamino)nonanoate + ATP <=> Dethiobiotin + ADP + Orthophosphate (R12934, EC 6.3.3.3). Catalysed by dethiobiotin synthetase: bioD, ynfK.
  Biotin => Biotinyl-5'-AMP. ATP + Biotin <=> Diphosphate + Biotinyl-5'-AMP (R01074, EC 6.3.4.15). Catalysed by BirA family transcriptional regulator, biotin operon repressor / biotin---[acetyl-CoA-carboxylase] ligase: birA (CE10_4648).
  Biotinyl-5'-AMP => Holo-[carboxylase]. Biotinyl-5'-AMP + Apo-[carboxylase] <=> AMP + Holo-[carboxylase] (R05145, EC 6.3.4.15). Catalysed by BirA family transcriptional regulator, biotin operon repressor / biotin---[acetyl-CoA-carboxylase] ligase: birA.
  Biotin sulfoxide => Biotin. Biotin sulfoxide + NADPH + H+ <=> Biotin + NADP+ + H2O (R10127, EC 1.-.-.-). Catalysed by biotin/methionine sulfoxide reductase: bisC (CE10_4103).

[Modules complete in this genome]
  Biotin biosynthesis, pimeloyl-ACP/CoA => biotin (M00123)
  Pimeloyl-ACP biosynthesis, BioC-BioH pathway, malonyl-ACP => pimeloyl-ACP (M00572)
